Pathway: Microbial metabolism in diverse environments - Coxiella endosymbiont of Amblyomma nuttalli
KEGG pathway ceno01120
Organism: Coxiella endosymbiont of Amblyomma nuttalli (Prokaryotes > Bacteria > other Gammaproteobacteria > Coxiella)
The steps and any description are KEGG's general ones. This genome's genes are matched to them by orthology.
Class: Pathway map

## Reductive pentose phosphate cycle (Calvin cycle) (module M00165, partly present)
1. CO2 + D-Ribulose 1,5-bisphosphate <=> 3-Phospho-D-glycerate. Reaction R00024. No gene is listed for this step.
2. 3-Phospho-D-glycerate <=> 3-Phospho-D-glyceroyl phosphate. ATP + 3-Phospho-D-glycerate <=> ADP + 3-Phospho-D-glyceroyl phosphate (R01512, EC 2.7.2.3). Catalysed by phosphoglycerate kinase: CEAn_00692.
3. 3-Phospho-D-glyceroyl phosphate <=> D-Glyceraldehyde 3-phosphate. D-Glyceraldehyde 3-phosphate + Orthophosphate + NAD+ <=> 3-Phospho-D-glyceroyl phosphate + NADH + H+ (R01061, EC 1.2.1.12). Catalysed by glyceraldehyde 3-phosphate dehydrogenase (phosphorylating): CEAn_00693.
4. D-Glyceraldehyde 3-phosphate <=> Glycerone phosphate (R01015, EC 5.3.1.1). Catalysed by triosephosphate isomerase (TIM): CEAn_00118.
5. D-Glyceraldehyde 3-phosphate + Glycerone phosphate <=> D-Fructose 1,6-bisphosphate. D-Fructose 1,6-bisphosphate <=> Glycerone phosphate + D-Glyceraldehyde 3-phosphate (R01068, EC 4.1.2.13). Catalysed by fructose-bisphosphate aldolase, class II: CEAn_00690.
6. D-Fructose 1,6-bisphosphate <=> D-Fructose 6-phosphate. Reaction R00762. No gene is listed for this step.
7. D-Fructose 6-phosphate + D-Glyceraldehyde 3-phosphate <=> D-Erythrose 4-phosphate + D-Xylulose 5-phosphate (R01067, EC 2.2.1.1). Catalysed by transketolase: CEAn_00694.
8. D-Erythrose 4-phosphate + Glycerone phosphate <=> Sedoheptulose 1,7-bisphosphate. Sedoheptulose 1,7-bisphosphate <=> Glycerone phosphate + D-Erythrose 4-phosphate (R01829, EC 4.1.2.13). Catalysed by fructose-bisphosphate aldolase, class II: CEAn_00690.
9. From the product of step 7: D-Erythrose 4-phosphate + D-Fructose 6-phosphate <=> Sedoheptulose 7-phosphate + D-Glyceraldehyde 3-phosphate. Reaction R08575. No gene is listed for this step.
10. From the product of step 8: Sedoheptulose 1,7-bisphosphate <=> Sedoheptulose 7-phosphate. Reaction R01845. No gene is listed for this step.
11. Sedoheptulose 7-phosphate + D-Glyceraldehyde 3-phosphate <=> D-Ribose 5-phosphate + D-Xylulose 5-phosphate (R01641, EC 2.2.1.1). Catalysed by transketolase: CEAn_00694.
12. D-Ribose 5-phosphate <=> D-Ribulose 5-phosphate (R01056, EC 5.3.1.6). Catalysed by ribose 5-phosphate isomerase A: CEAn_00747.
13. From the product of step 11: D-Xylulose 5-phosphate <=> D-Ribulose 5-phosphate. D-Ribulose 5-phosphate <=> D-Xylulose 5-phosphate (R01529, EC 5.1.3.1). Catalysed by ribulose-phosphate 3-epimerase: CEAn_00725.
14. D-Ribulose 5-phosphate <=> D-Ribulose 1,5-bisphosphate. Reaction R01523. No gene is listed for this step.

## Further reactions
  Acetyl-CoA <=> Malonyl-CoA. ATP + Acetyl-CoA + HCO3- <=> ADP + Orthophosphate + Malonyl-CoA (R00742, EC 6.4.1.2). Catalysed by acetyl-CoA carboxylase, biotin carboxylase subunit: CEAn_00180; acetyl-CoA carboxylase carboxyl transferase subunit alpha: CEAn_00096; acetyl-CoA carboxylase carboxyl transferase subunit beta: CEAn_00584; acetyl-CoA carboxylase biotin carboxyl carrier protein: CEAn_00181.
  Succinate <=> Fumarate. Quinone + Succinate <=> Hydroquinone + Fumarate (R02164, EC 1.3.5.1). Catalysed by succinate dehydrogenase flavoprotein subunit: CEAn_00148; succinate dehydrogenase iron-sulfur subunit: CEAn_00149; succinate dehydrogenase cytochrome b subunit: CEAn_00146; succinate dehydrogenase membrane anchor subunit: CEAn_00147.
  Fumarate <=> (S)-Malate. (S)-Malate <=> Fumarate + H2O (R01082, EC 4.2.1.2). Catalysed by fumarate hydratase, class II: CEAn_00426.
  Oxaloacetate <=> (S)-Malate. (S)-Malate + NAD+ <=> Oxaloacetate + NADH + H+ (R00342, EC 1.1.1.37). Catalysed by malate dehydrogenase: CEAn_00382.
  Succinate <=> Succinyl-CoA. ATP + Succinate + CoA <=> ADP + Orthophosphate + Succinyl-CoA (R00405, EC 6.2.1.5). Catalysed by succinyl-CoA synthetase alpha subunit: CEAn_00153; succinyl-CoA synthetase beta subunit: CEAn_00152.
  2-Oxoglutarate <=> Isocitrate. Isocitrate + NADP+ <=> 2-Oxoglutarate + CO2 + NADPH + H+ (R00267, EC 1.1.1.42). Catalysed by isocitrate dehydrogenase: CEAn_00548.
  Isocitrate <=> cis-Aconitate. Isocitrate <=> cis-Aconitate + H2O (R01900, EC 4.2.1.3). Catalysed by aconitate hydratase: CEAn_00183.
  cis-Aconitate <=> Citrate. Citrate <=> cis-Aconitate + H2O (R01325, EC 4.2.1.3). Catalysed by aconitate hydratase: CEAn_00183.
  Oxaloacetate + Acetyl-CoA <=> Citrate. Citrate + CoA <=> Acetyl-CoA + H2O + Oxaloacetate (R00351, EC 2.3.3.5). Catalysed by 2-methylcitrate synthase: CEAn_00493.
  Isocitrate <=> Oxalosuccinate. Isocitrate + NADP+ <=> Oxalosuccinate + NADPH + H+ (R01899, EC 1.1.1.42). Catalysed by isocitrate dehydrogenase: CEAn_00548.
  Oxalosuccinate <=> 2-Oxoglutarate. Oxalosuccinate <=> 2-Oxoglutarate + CO2 (R00268, EC 1.1.1.42). Catalysed by isocitrate dehydrogenase: CEAn_00548.
  Glycine <=> L-Serine. 5,10-Methylenetetrahydrofolate + Glycine + H2O <=> Tetrahydrofolate + L-Serine (R00945, EC 2.1.2.1). Catalysed by glycine hydroxymethyltransferase: CEAn_00142.
  2-Phospho-D-glycerate <=> Phosphoenolpyruvate. 2-Phospho-D-glycerate <=> Phosphoenolpyruvate + H2O (R00658, EC 4.2.1.11). Catalysed by enolase 1/2/3: CEAn_00699.
  10-Formyltetrahydrofolate <=> 5,10-Methenyltetrahydrofolate. 5,10-Methenyltetrahydrofolate + H2O <=> 10-Formyltetrahydrofolate + H+ (R01655, EC 3.5.4.9). Catalysed by methylenetetrahydrofolate dehydrogenase (NADP+) / methenyltetrahydrofolate cyclohydrolase: CEAn_00312.
  5,10-Methenyltetrahydrofolate <=> 5,10-Methylenetetrahydrofolate. 5,10-Methylenetetrahydrofolate + NADP+ <=> 5,10-Methenyltetrahydrofolate + NADPH (R01220, EC 1.5.1.5). Catalysed by methylenetetrahydrofolate dehydrogenase (NADP+) / methenyltetrahydrofolate cyclohydrolase: CEAn_00312.
  (2R)-3-Sulfolactate <=> 3-Sulfopyruvate. (2R)-3-Sulfolactate + NAD+ <=> 3-Sulfopyruvate + NADH + H+ (R07136, EC 1.1.1.37). Catalysed by malate dehydrogenase: CEAn_00382.
  L-Aspartate <=> 4-Phospho-L-aspartate. ATP + L-Aspartate <=> ADP + 4-Phospho-L-aspartate (R00480, EC 2.7.2.4). Catalysed by aspartate kinase: CEAn_00556.
  4-Phospho-L-aspartate <=> L-Aspartate 4-semialdehyde. L-Aspartate 4-semialdehyde + Orthophosphate + NADP+ <=> 4-Phospho-L-aspartate + NADPH + H+ (R02291, EC 1.2.1.11). Catalysed by aspartate-semialdehyde dehydrogenase: CEAn_00581.
  D-Fructose 6-phosphate <=> D-Fructose 1,6-bisphosphate. ATP + D-Fructose 6-phosphate <=> ADP + D-Fructose 1,6-bisphosphate (R00756, EC 2.7.1.11). Catalysed by ATP-dependent phosphofructokinase / diphosphate-dependent phosphofructokinase: CEAn_00452.
  Oxaloacetate <=> Phosphoenolpyruvate. ATP + Oxaloacetate <=> ADP + Phosphoenolpyruvate + CO2 (R00341, EC 4.1.1.49). Catalysed by phosphoenolpyruvate carboxykinase (ATP): CEAn_00762.
  (Z)-But-2-ene-1,2,3-tricarboxylate <=> (2S,3R)-3-Hydroxybutane-1,2,3-tricarboxylate. (2S,3R)-3-Hydroxybutane-1,2,3-tricarboxylate <=> (Z)-But-2-ene-1,2,3-tricarboxylate + H2O (R04425, EC 4.2.1.99). Catalysed by aconitate hydratase A / 2-methylisocitrate dehydratase: CEAn_00183.
  Pyruvate <=> Phosphoenolpyruvate. ATP + Pyruvate <=> ADP + Phosphoenolpyruvate (R00200, EC 2.7.1.40). Catalysed by pyruvate kinase: CEAn_00691.
  Pyruvate <=> Acetyl-CoA. Pyruvate + CoA + NAD+ <=> Acetyl-CoA + CO2 + NADH + H+ (R00209, EC 1.2.1.104). Catalysed by pyruvate dehydrogenase E1 component: CEAn_00473; dihydrolipoyl dehydrogenase: CEAn_00471; pyruvate dehydrogenase E2 component (dihydrolipoyllysine-residue acetyltransferase): CEAn_00472.
  L-Glutamate <=> 2-Oxoglutarate. L-Glutamate + NAD+ + H2O <=> 2-Oxoglutarate + Ammonia + NADH + H+ (R00243, EC 1.4.1.2). Catalysed by glutamate dehydrogenase: CEAn_00388.
  2-Oxoglutarate <=> Succinyl-CoA. 2-Oxoglutarate + CoA + NAD+ <=> Succinyl-CoA + CO2 + NADH + H+ (R08549, EC 1.2.1.105). Catalysed by 2-oxoglutarate dehydrogenase E1 component: CEAn_00150; dihydrolipoyl dehydrogenase: CEAn_00471; 2-oxoglutarate dehydrogenase E2 component (dihydrolipoamide succinyltransferase): CEAn_00151.
  L-Glutamate <=> L-Glutamyl-tRNA(Glu). tRNA(Glu) + L-Glutamate + ATP <=> L-Glutamyl-tRNA(Glu) + Diphosphate + AMP (R05578, EC 6.1.1.17). Catalysed by glutamyl-tRNA synthetase: CEAn_00242.
  D-Fructose 6-phosphate <=> D-Fructose 1,6-bisphosphate. Diphosphate + D-Fructose 6-phosphate <=> Orthophosphate + D-Fructose 1,6-bisphosphate (R00764, EC 2.7.1.90). Catalysed by ATP-dependent phosphofructokinase / diphosphate-dependent phosphofructokinase: CEAn_00452.
  D-Ribose 5-phosphate <=> 5-Phospho-alpha-D-ribose 1-diphosphate. ATP + D-Ribose 5-phosphate <=> AMP + 5-Phospho-alpha-D-ribose 1-diphosphate (R01049, EC 2.7.6.1). Catalysed by ribose-phosphate pyrophosphokinase: CEAn_00717.
  L-Serine <=> 5,10-Methylenetetrahydromethanopterin. L-Serine + 5,6,7,8-Tetrahydromethanopterin <=> 5,10-Methylenetetrahydromethanopterin + Glycine + H2O (R09099, EC 2.1.2.1). Catalysed by glycine hydroxymethyltransferase: CEAn_00142.
  2-Phospho-D-glycerate <=> 3-Phospho-D-glycerate (R01518, EC 5.4.2.12). Catalysed by 2,3-bisphosphoglycerate-independent phosphoglycerate mutase: CEAn_00088.
  L-Aspartate 4-semialdehyde <=> (2S,4S)-4-Hydroxy-2,3,4,5-tetrahydrodipicolinate. L-Aspartate 4-semialdehyde + Pyruvate <=> (2S,4S)-4-Hydroxy-2,3,4,5-tetrahydrodipicolinate + H2O (R10147, EC 4.3.3.7). Catalysed by 4-hydroxy-tetrahydrodipicolinate synthase: CEAn_00393.
  Thiosulfate <=> Sulfite. Thiosulfate + Cyanide ion <=> Sulfite + Thiocyanate (R01931, EC 2.8.1.1). Catalysed by thiosulfate sulfurtransferase: CEAn_00377.
  D-Fructose 1-phosphate <=> Glycerone phosphate. D-Fructose 1-phosphate <=> Glycerone phosphate + D-Glyceraldehyde (R02568, EC 4.1.2.13). Catalysed by fructose-bisphosphate aldolase, class II: CEAn_00690.
  Butanoyl-CoA <=> Crotonoyl-CoA. Butanoyl-CoA + NAD+ <=> Crotonoyl-CoA + NADH + H+ (R01171, EC 1.3.1.44). Catalysed by enoyl-[acyl-carrier protein] reductase / trans-2-enoyl-CoA reductase (NAD+): CEAn_00291.
  Pyridoxamine <=> Pyridoxal. Pyridoxamine + H2O + Oxygen <=> Pyridoxal + Ammonia + Hydrogen peroxide (R01710, EC 1.4.3.5). Catalysed by pyridoxamine 5'-phosphate oxidase: CEAn_00415.
  Pyridoxine <=> Pyridoxal. Pyridoxine + Oxygen <=> Pyridoxal + Hydrogen peroxide (R01711, EC 1.4.3.5). Catalysed by pyridoxamine 5'-phosphate oxidase: CEAn_00415.
  N-Succinyl-LL-2,6-diaminoheptanedioate <=> LL-2,6-Diaminoheptanedioate. N-Succinyl-LL-2,6-diaminoheptanedioate + H2O <=> Succinate + LL-2,6-Diaminoheptanedioate (R02734, EC 3.5.1.18). Catalysed by succinyl-diaminopimelate desuccinylase: CEAn_00658.
  LL-2,6-Diaminoheptanedioate <=> meso-2,6-Diaminoheptanedioate (R02735, EC 5.1.1.7). Catalysed by diaminopimelate epimerase: CEAn_00029.
  O-Phospho-L-serine <=> 3-Phosphonooxypyruvate. O-Phospho-L-serine + 2-Oxoglutarate <=> 3-Phosphonooxypyruvate + L-Glutamate (R04173, EC 2.6.1.52). Catalysed by phosphoserine aminotransferase: CEAn_00346.
  2,3,4,5-Tetrahydrodipicolinate <=> (2S,4S)-4-Hydroxy-2,3,4,5-tetrahydrodipicolinate. 2,3,4,5-Tetrahydrodipicolinate + NAD+ + H2O <=> (2S,4S)-4-Hydroxy-2,3,4,5-tetrahydrodipicolinate + NADH + H+ (R04198, EC 1.17.1.8). Catalysed by 4-hydroxy-tetrahydrodipicolinate reductase: CEAn_00190.
  2,3,4,5-Tetrahydrodipicolinate <=> (2S,4S)-4-Hydroxy-2,3,4,5-tetrahydrodipicolinate. 2,3,4,5-Tetrahydrodipicolinate + NADP+ + H2O <=> (2S,4S)-4-Hydroxy-2,3,4,5-tetrahydrodipicolinate + NADPH + H+ (R04199, EC 1.17.1.8). Catalysed by 4-hydroxy-tetrahydrodipicolinate reductase: CEAn_00190.
  2,3,4,5-Tetrahydrodipicolinate <=> N-Succinyl-2-L-amino-6-oxoheptanedioate. Succinyl-CoA + 2,3,4,5-Tetrahydrodipicolinate + H2O <=> CoA + N-Succinyl-2-L-amino-6-oxoheptanedioate (R04365, EC 2.3.1.117). Catalysed by 2,3,4,5-tetrahydropyridine-2,6-dicarboxylate N-succinyltransferase: CEAn_00657.

## Related pathways
  Glycolysis / Gluconeogenesis; Citrate cycle (TCA cycle); Pentose phosphate pathway; Fructose and mannose metabolism; Purine metabolism; Glycine, serine and threonine metabolism; Lysine biosynthesis; Lysine degradation; Inositol phosphate metabolism; Pyruvate metabolism; Glyoxylate and dicarboxylate metabolism; Methane metabolism; Carbon fixation by Calvin cycle; Other carbon fixation pathways; Vitamin B6 metabolism; Nicotinate and nicotinamide metabolism
